One subsystem of AGORA2 Staphylococcus aureus subsp aureus MRGR3, a genome-scale metabolic model of Staphylococcus aureus subsp aureus MRGR3, version 2.01: 3 reactions and 1 gene.

1. Myo-Inositol 1-Phosphatase, EC 3.1.3.25
   Water + 1D-myo-inositol 1-phosphate(2-) → myo-inositol + hydrogenphosphate  (cytosol)
   Genes: MRGR3_RS13305

2. Myo-Inositol 3-Phosphatase, EC 3.1.3.25
   Water + 1D-myo-inositol 3-phosphate(2-) → myo-inositol + hydrogenphosphate  (cytosol)
   Genes: MRGR3_RS13305

3. Myo-Inositol 4-Phosphatase, EC 3.1.3.25
   Water + 1D-myo-inositol 4-phosphate(2-) → myo-inositol + hydrogenphosphate  (cytosol)
   Genes: MRGR3_RS13305

Subsystem: Inositol phosphate metabolism